Galactose metabolism in Enterococcus sp GMD5E
Subsystem of AGORA2 Enterococcus sp GMD5E, a genome-scale metabolic model of Enterococcus sp GMD5E, version 2.01. It holds 10 reactions and 15 genes.

1. 6-phospho-beta-galactosidase (6PGALSZ), EC 3.2.1.85
   Water + Lactose 6-phosphate <=> 6-Phospho-D-galactose + D-glucose  (cytosol)

2. 6-phospho-beta-galactosidase (6PGALSZ2i), EC 3.2.1.85
   Water + Lactose 6-phosphate <=> 6-Phospho-D-galactose + beta D-glucose  (cytosol)
   Genes: GMD5E_RS15280 or GMD5E_RS12890

3. galactose-6-phosphate isomerase (GAL6PI), EC 5.3.1.26
   6-Phospho-D-galactose <=> D-Tagatose 6-phosphate  (cytosol)
   Genes: GMD5E_RS15250 or GMD5E_RS15255

4. b-galactosidase (LACZ), EC 3.2.1.23
   Water + Lactose => D-Galactose + D-glucose  (cytosol)
   Genes: GMD5E_RS18975 or GMD5E_RS18970

5. Galactokinase (GALK), EC 2.7.1.6
   ATP + D-Galactose => ADP + D-galactopyranose 1-phosphate + proton  (cytosol)
   Genes: GMD5E_RS20790

6. Galactose-1-Phosphate Uridylyltransferase (GALT), EC 2.7.7.10, 2.7.7.64
   D-galactopyranose 1-phosphate + proton + UTP <=> Diphosphate + UDP-D-galactose(2-)  (cytosol)
   Genes: GMD5E_RS19425

7. UDPglucose 4-Epimerase (UDPG4E), EC 5.1.3.2
   UDPglucose <=> UDP-D-galactose(2-)  (cytosol)
   Genes: GMD5E_RS18215 or GMD5E_RS19430 or GMD5E_RS17050

8. UDPglucose-Hexose-1-Phosphate Uridylyltransferase (UGLT), EC 2.7.7.12
   D-galactopyranose 1-phosphate + UDPglucose <=> D-Glucose 1-phosphate + UDP-D-galactose(2-)  (cytosol)

9. UTP-Glucose-1-Phosphate Uridylyltransferase (GALU), EC 2.7.7.9
   D-Glucose 1-phosphate + proton + UTP <=> Diphosphate + UDPglucose  (cytosol)
   Genes: GMD5E_RS13880 or GMD5E_RS16845

10. Tagatose-bisphosphate aldolase (TGBPA), EC 4.1.2.40
   D-Tagatose 1,6-biphosphate <=> Dihydroxyacetone phosphate + Glyceraldehyde 3-phosphate  (cytosol)
   Genes: GMD5E_RS15265 or GMD5E_RS17150

Genes: GMD5E_RS15280, GMD5E_RS12890, GMD5E_RS15250, GMD5E_RS15255, GMD5E_RS20790, GMD5E_RS19425, GMD5E_RS13880, GMD5E_RS16845, GMD5E_RS18975, GMD5E_RS18970, GMD5E_RS15265, GMD5E_RS17150, GMD5E_RS18215, GMD5E_RS19430, GMD5E_RS17050